A KEGG organism pathway
Organism: Rickettsia slovaca 13-B (Prokaryotes > Bacteria > Alphaproteobacteria > Rickettsia)
The steps and any description are KEGG's general ones. This genome's genes are matched to them by orthology.

## Reactions
  L-Leucine <=> 4-Methyl-2-oxopentanoate. L-Leucine + 2-Oxoglutarate <=> 4-Methyl-2-oxopentanoate + L-Glutamate (R01090, EC 2.6.1.42). Catalysed by branched-chain amino acid aminotransferase: ilvE (Rsl_691).
  Enzyme N6-(dihydrolipoyl)lysine => Enzyme N6-(lipoyl)lysine. Enzyme N6-(dihydrolipoyl)lysine + NAD+ <=> Enzyme N6-(lipoyl)lysine + NADH + H+ (R07618, EC 1.8.1.4). Catalysed by dihydrolipoyl dehydrogenase: lpdA1 (Rsl_1414), lpdA2 (Rsl_888).
  Propanoyl-CoA => (S)-Methylmalonyl-CoA. ATP + Propanoyl-CoA + HCO3- <=> ADP + Orthophosphate + (S)-Methylmalonyl-CoA (R01859, EC 6.4.1.3). Catalysed by propionyl-CoA carboxylase alpha subunit: accC (Rsl_1106); propionyl-CoA carboxylase beta subunit: pccB (Rsl_1107).
  Acetyl-CoA <=> Acetoacetyl-CoA. 2 Acetyl-CoA <=> CoA + Acetoacetyl-CoA (R00238, EC 2.3.1.9). Catalysed by acetyl-CoA C-acetyltransferase: paaJ (Rsl_1306).
  Acetoacetate <=> Acetoacetyl-CoA. Succinyl-CoA + Acetoacetate <=> Succinate + Acetoacetyl-CoA (R00410, EC 2.8.3.5). Catalysed by 3-oxoacid CoA-transferase subunit A: scoA (Rsl_1042); 3-oxoacid CoA-transferase subunit B: scoB (Rsl_1043).
  L-Valine <=> 3-Methyl-2-oxobutanoic acid. L-Valine + 2-Oxoglutarate <=> 3-Methyl-2-oxobutanoic acid + L-Glutamate (R01214, EC 2.6.1.42). Catalysed by branched-chain amino acid aminotransferase: ilvE.
  L-Isoleucine <=> (S)-3-Methyl-2-oxopentanoic acid. L-Isoleucine + 2-Oxoglutarate <=> (S)-3-Methyl-2-oxopentanoic acid + L-Glutamate (R02199, EC 2.6.1.42). Catalysed by branched-chain amino acid aminotransferase: ilvE.

The pathway described above: Valine, leucine and isoleucine degradation - Rickettsia slovaca 13-B
KEGG pathway rsv00280
Class: Metabolism > Amino acid metabolism
